De Novo Triacylglycerol Biosynthesis TG(20:2(11Z,14Z)/20:3(8Z,11Z,14Z)/20:4(8Z,11Z,14Z,17Z)) (SMP0091776, PW092797)

Organism: Rattus norvegicus
Category: Metabolic

Description
A triglyceride (TG, triacylglycerol, TAG, or triacylglyceride) is an ester derived from glycerol and three fatty acids. Triglycerides are the main constituents of body fat in humans and other animals, as well as vegetable fat. They are also present in the blood to enable the bidirectional transference of adipose fat and blood glucose from the liver, and are a major component of human skin oils (Wikipedia). De novo biosynthesis of triglycerides is also known as the phosphatidic acid pathway, and it is mainly associated with the liver and adipose tissue. All membrane-localized enzymes are coloured dark green in the image. First, dihydroxyacetone phosphate (or glycerone phosphate) from glycolysis is used by the cytosolic enzyme glycerol-3-phosphate dehydrogenase [NAD(+)] to synthesize sn-glycerol 3-phosphate. Second, the mitochondrial outer membrane enzyme glycerol-3-phosphate acyltransferase esterifies an acyl-group to the sn-1 position of sn-glycerol 3-phosphate to form 1-acyl-sn-glycerol 3-phosphate (lysophosphatidic acid or LPA). The next three steps are localized to the endoplasmic reticulum membrane. The enzyme 1-acyl-sn-glycerol-3-phosphate acyltransferase converts LPA into phosphatidic acid (1,2-diacyl-sn-glycerol 3-phosphate) by esterifying an acyl-group to the sn-2 position of the glycerol backbone. Next, magnesium-dependent phosphatidate phosphatase catalyzes the conversion of phosphatidic acid into diacylglycerol. Last, the enzyme diacylglycerol O-acyltransferase synthesizes triacylglycerol from diacylglycerol and a fatty acyl-CoA.

Reactions
1. NADH + Dihydroxyacetone phosphate + Hydrogen Ion => NAD + Glycerol 3-phosphate; enzyme: Glycerol-3-phosphate dehydrogenase [NAD(+)], cytoplasmic (Gpd1l)
2. Eicosadienoyl-CoA + Glycerol 3-phosphate => Coenzyme A + LPA(20:2(11Z,14Z)/0:0); enzyme: Glycerol-3-phosphate acyltransferase 2, mitochondrial (Gpat2)
3. Transport: LPA(20:2(11Z,14Z)/0:0) [Mitochondrial Outer Membrane] => LPA(20:2(11Z,14Z)/0:0) [Endoplasmic Reticulum Membrane]
4. Dihomo-gamma-Linolenoyl-CoA + LPA(20:2(11Z,14Z)/0:0) => Coenzyme A + PA(20:2(11Z,14Z)/20:3(8Z,11Z,14Z)); enzyme: 1-acylglycerol-3-phosphate O-acyltransferase 1
5. Water + PA(20:2(11Z,14Z)/20:3(8Z,11Z,14Z)) => DG(20:2(11Z,14Z)/20:3(8Z,11Z,14Z)/0:0) + Phosphate; enzyme: Lipin 2
6. DG(20:2(11Z,14Z)/20:3(8Z,11Z,14Z)/0:0) + Eicosatetraenoyl-CoA => Coenzyme A + TG(20:2(11Z,14Z)/20:3(8Z,11Z,14Z)/20:4(8Z,11Z,14Z,17Z)); enzyme: Diacylglycerol O-acyltransferase (Dgat1)

Linked pathways
Glycolysis via Dihydroxyacetone phosphate

Proteins
Glycerol-3-phosphate dehydrogenase [NAD(+)] (Gpd1l, D3ZAP9); Glycerol-3-phosphate acyltransferase 2, mitochondrial (Gpat2, D3ZI76); 1-acylglycerol-3-phosphate O-acyltransferase 1; Lipin 2; Diacylglycerol O-acyltransferase 1 (Dgat1, Q9ERM3)

Metabolites
Coenzyme A; DG(20:2(11Z,14Z)/20:3(8Z,11Z,14Z)/0:0); Dihomo-gamma-Linolenoyl-CoA; Dihydroxyacetone phosphate; Eicosadienoyl-CoA; Eicosatetraenoyl-CoA; Glycerol 3-phosphate; Hydrogen Ion; LPA(20:2(11Z,14Z)/0:0); NAD; NADH; PA(20:2(11Z,14Z)/20:3(8Z,11Z,14Z)); Phosphate; TG(20:2(11Z,14Z)/20:3(8Z,11Z,14Z)/20:4(8Z,11Z,14Z,17Z)); Water